Exchange/demand reactions in Homo sapiens
Subsystem of blankName (saracardoso/Metabolic_Models), a genome-scale metabolic model of Homo sapiens. It holds 1497 reactions.

1. Transport of Myo-Inositol 1-Phosphate, Proton Symport
   H+ [extracellular] + inositol-1-phosphate [extracellular] → H+ [cytosol] + inositol-1-phosphate [cytosol]
   Evidence: PMID 8145081 Closed in the default model.

Boundary reactions, extracellular, closed by default: benzo[a]pyrene; naphthalene; aflatoxin B1; trichloroethene; bromobenzene; 7,12-dimethylbenz[a]anthracene; 4-(n-nitrosomethylamino)-1-(3-pyridyl)-1-butanone; 1-nitronaphthalene; 1,1-dichloroethylene; 1,2-dibromoethane; chylomicron; SMCFA-blood-pool; heptylic acid; nonanoic acid; undecylic acid; NEFA blood pool in; VLDL; HDL; LDL; HDL remnant; NEFA blood pool out; phospholipids extracellular pool; PNP; thiamin-P; thiamin-PPP; heme; biocytin; keratan sulfate I, degradation product 1; chondroitin sulfate A (GalNAc4S-GlcA) proteoglycan; hyaluronan biosynthesis, precursor 1; de-Fuc form of PA6; disialyl-T antigen; LPL; ADP-ribose; gamma-tocotrienol; chitin-component; 1-organyl-2-lyso-sn-glycero-3-phosphocholine; 10-formyl-THF; 10-formyl-THF-glu(5); 10-formyl-THF-glu(6); 10-formyl-THF-glu(7); fatty acid pool; (24R)-24,25-dihydroxycalciol; 4-nitrocatechol; 4-hydroxy-tolbutamide; 4-nitrophenyl-sulfate; 5alpha-dihydrotestosterone-glucuronide; pentaglutamyl-folate(THF); 6beta-hydroxytestosterone; hexaglutamyl-folate(THF); heptaglutamyl-folate(THF); type III A glycolipid; type IIIAb; N-acetylglucosamine; acetylcholine; sialyl(1,3)-sialyl(2,6)-galactosylgloboside; sialyl(2,3)-sialyl(2,6)-galactosylgloboside; 3,8-LD1; disialylgalactosylgloboside; VI3NeuAc-nLc6Cer; 1-alkyl-2-lysoglycerol-3-phosphocholine; alpha-pinene-oxide; (+)-alpha-pinene; bilirubin-monoglucuronoside; coumarin; deoxyadenosine; digalactosylceramidesulfate; 2,6-dimethylheptanoyl-carnitine; deoxyribose; aflatoxin B1-exo-8,9-epoxide; ebastine; hydroxylated-ebastine; 16-glucuronide-estriol; estrone-glucuronide; III3Fuc-nLc6Cer; glycolipid; fucacgalfucgalacglcgalgluside heparan sulfate; IV3NeuAc,III3Fuc-nLc4Cer; IV3Neu5Ac,III4Fuc-Lc4Cer; fucfuc132galacglcgal14acglcgalgluside heparan sulfate; fucfucfucgalacglc13galacglcgal14acglcgalgluside heparan sulfate; fucfucfucgalacglcgal14acglcgalgluside heparan sulfate; lacto-N-fucopentaosyl-III-ceramide; fucgalfucgalacglcgalgluside heparan sulfate; fucosyl-galactosylgloboside; 6-deoxy-L-galactose; gal-glcnac-gal-globoside; galfuc12gal14acglcgalgluside heparan sulfate; galfucgalacglcgal14acglcgalgluside heparan sulfate; galgalfucfucgalacglcgalacglcgal14acglcgalgluside heparan sulfate; galgalgalthcrm heparan sulfate; GD1beta; (5-L-glutamyl)-L-amino acid; GP1c; GQ1b; GT1a; guanine; 4-hydroxy-17beta-estradiol; umbelliferone; 6-hydroxypaclitaxel; IDP; leukotriene A4; maltose; maltotriose; 3-mercaptolactate-cysteine-disulfide; nifedipine; hydroxy-nifedipine; hydroxide; (1R,2S)-naphthalene 1,2-oxide; [protein]-L-lysine; perillyl alcohol; sphingosylphosphorylcholine; starch structure 1; starch structure 2; paclitaxel; thymine; tolbutamide; trehalose; 3,5,3-triiodothyronine-4-sulfate; testosterone glucuronide; testosterone sulfate; tyramine-O-sulfate; 12-hydroxydodecanoic acid; 14-hydroxytetradecanoic acid; galactosylglycerol; maltodecaose; phenylacetylglycine; itaconate; ADP-glucose; ADP-mannose; D-ribulose; hyodeoxycholate; glycodeoxycholate; 4-nitrophenyl-phosphate; 5-L-gamma-glutamyl; agmatine; G00022; G00086; N-acetyl-D-mannosamine; spermine dialdehyde; G00040; G00082; G00083; V3(NeuAc)2-Gb5Cer; n5m2masn; dgpi_prot heparan sulfate; dem2emgacpail_prot heparan sulfate; glcnac-alpha-1,4-core 2; eumelanin; core 5.

Boundary reactions, extracellular, closed by default: core 7; core 8; mem2emgacpail_prot heparan sulfate; 4-hydroxyretinoic acid; dolichol; albumin; Fatty Acid 9-Cis-Retinol; ceramide-1P pool; (4Z,7Z,10Z,13Z,16Z)-DPA; Ley Glycolipid; Leb Glycolipid; glycogenin G4G7; Glycogen, Structure 4 (Glycogenin-1,6-{2[1,4-Glc], [1,4-Glc]}); Glycogen, Structure 5 (Glycogenin-2[1,4-Glc]); (6Z,9Z)-octadecadienoic acid; 1-acylglycerol-3P pool; (9Z,12Z,15Z,18Z,21Z)-TPA; (9Z,12Z,15Z,18Z)-TTA; cholest-5-ene-3beta,7alpha,24(S)-triol; cholest-5-ene-3beta,7alpha,25-triol; cholest-5-ene-3beta,7alpha,27-triol; 4-aminobutanal; 6-[(1S,2R)-1,2-dihydroxy-3-triphosphooxypropyl]-7,8-dihydropterin; glycerone; dTMP; dTTP; isomaltose; 3-keto-beta-D-galactose; lactose-6-phosphate; gamma-glutamyl-beta-cyanoalanine; gamma-glutamyl-3-aminopropiononitrile; GM1; prostaglandin H2; prostaglandin I2; dTDP; L-3-cyanoalanine; antichymotrypsin; antitrypsin; apoA1; fibrinogen; haptoglobin; plasminogen; prothrombin; MAM00186s; prostaglandin B1; prostaglandin C1; prostaglandin C2; prostaglandin G2; malonyl-CoA; eicosanoyl-CoA; CoA; 3-oxodocosanoyl-CoA; spermine monoaldehyde; spermidine monoaldehyde 2; spermidine dialdehyde; hypothiocyanite; spermidine monoaldehyde 1; maltopentaose; beta-casomorphin; beta-casomorphin (1-6); neocasomorphin; neocasomorphin (1-5); apelin-13; apelin-(1-12); maltoheptaose; maltononaose; 2,3-cyclic-UMP; 3-UMP; kinetensin; kinetensin 1-7; kinetensin 1-8; neuromedin N; neuromedin N(1-4); kinetensin 1-3; kinetensin 4-8; N-acetyl-seryl-aspartyl-lysyl-proline; N-acetyl-seryl-aspartate; lysyl-proline; hypochlorite; UDP-galactose; D-galactosyl-N-acylsphingosine; alloxan; alpha-CEHC-glucuronide; 3-carboxy-alpha-chromanol; Sebacoyl Carnitine; Malonyl Carnitine; Adipoyl Carnitine; Suberyl Carnitine; Lauroyl Carnitine; Docosanedioicacid; Tetradecadienoyl Carnitine; D-alanyl-D-alanine; Beta-Glucans; Beta Glucan-Glycocholate Complex; Beta Glucan-Taurocholic Acid Complex; Beta Glucan-Taurodeoxycholic Acid Complex; Glycyl-Glycine; Gums; Guar Gum-Deoxyxholic Acid Complex; Guar Gum-Glycocholate Complex; Guar Gum-Taurocholic Acid Complex; Leucyl-Glycine; Pectin; Pectin-Deoxycholic Acid Complex; Pectin-Glycocholate Complex; Pectin-Taurocholic Acid Complex; Psyllium; Psillium-Glycocholic Acid Complex; Psyllium-Taurocholic Acid Complex; Psyllium-Taurodeoxycholic Acid Complex; S-Sulfo-L-Cysteine; cysteamine; dephospho-CoA; hypotaurine; phosphopantetheine; pantetheine; 3-ureidopropionate; dCMP; xanthosine-5-phosphate; orotidine-5-phosphate; palmitoleoyl-carnitine; 3-Methyl-Thio-Propionate; 2-oxoadipate; 3-ureidoisobutyrate; 5(S)-HPETE; Acetyl-L-Lysine; Acetyl-Threonine; 2-Hydroxyadipic Acid; 19-Hydroxyandrost-4-Ene-3,17-Dione; biliverdin; N-acetylmethionine; lipoxin B4; N-acetyl-L-alanine; N-acetyl-L-asparagine; 5,12,20-TriHETE; N-formimino-L-glutamate; homocarnosine; 20-COOH-LTB4; 20-OH-LTB4; inositol-1-phosphate; N-acetyl-L-aspartate; N-(omega)-hydroxyarginine; saccharopine; Cia-5,8, Tetradecadienoic Acid; threonate; 1-Vaccenoyl-Cholesterol, Cholesterol-Ester (18:1, Delta 11); 1-Linoleoyl-Cholesterol, Cholesterol-Ester (18:2, Delta 9, 12); 1-Gamma-Linolenoyl-Cholesterol, Cholesterol-Ester (18:3, Delta 6, 9, 12); Cholesteryl Arachidonate, Cholesterol-Ester (20:4, Delta 5,8,11,14); 1-Timnodnoyl-Cholesterol, Cholesterol-Ester (20:5, Delta 5,8,11,14,17).

Boundary reactions, extracellular, closed by default: Cholesteryl Docosahexanoate, Cholesterol-Ester (22:6, Delta 4,7,10,13,16,19); Acetyl Isoleucine (Chemspider Id: 9964364); N-Acetylleucine; Acetylhomoserine; Phenylacetylglycine_phacgly; N-acetyl-L-glutamate; Glycerol 2-Phosphate; L-cysteate; OAA; Phenyllactate; (9E)-tetradecenoic acid; P-Cresol; P-Cresol Sulfate; L-Prolinylglycine; Alanyl-Arginyl-Cysteine; Alanyl-Arginyl-Glycine; Alanyl-Asparaginyl-Leucine; Alanyl-Glycyl-Lysine; Alanyl-Histidyl-Alanine; Alanyl-Lysine-Threonine; Arginyl-Alanyl-Alanine; Arginyl-Alanine-Phenylalanine; Arginyl-Alanyl-Threonine; Arginyl-Arginine; Arginyl-Arginyl-Lysine; Arginyl-Arginyl-Metheonine; Arginyl-Cystinyl-Glycine; Arginyl-Cystinyl-Serine; Arginyl-Glutamyl-Glutamate; Arginyl-Glutamyl-Proline; Arginyl-Glycyl-Glycine; Arginyl-Histidyl-Threonine; Arginyl-Leucyl-Phenylalanine; Arginyl-Lysyl-Aspartate; Arginyl-Phenylalanine-Arginine; Arginyl-Prolyl-Methionine; Arginyl-Prolyl-Threonine; Arginyl-Seryl-Serine; Argtyrval; Arginyl-Valyl-Cysteine; Arginyl-Valyl-Tryptophan; Asparaginyl-Asparaginyl-Arginine; Asparaginyl-Cysteinyl-Cysteine; Asparaginyl-Methionyl-Proline; Asparaginyl-Phenylalanyl-Aspartate; Asparaginyl-Phenylalanyl-Cysteine; Asparaginyl-Tyrosyl-Glycine; Asparaginyl-Tyrosyl-Phenylalanine; Asparaginyl-Tyrosyl-Threonine; Asparaginyl-Alanyl-Arginine; Aspartyl-Asparaginyl-Glutamate; Aspartyl-Glutamate; Aspartyl-Glutamyl-Proline; Aspartyl-Glutamyl-Tryptophan; Aspartyl-Histidyl-Cysteine; Aspartyl-Histidyl-Proline; Aspartyl-Lysyl-Glutamate; Aspartyl-Lysyl-Histidine; Aspartyl-Methionyl-Aspartate; Aspartyl-Prolyl-Lysine; Aspartyl-Valyl-Asparagine; Cystyl-Asparaginyl-Methionine; Cystyl-Aspartyl-Phenylalanine; Cystyl-Cysteine; Cystyl-Glutaminyl-Methionine; Cystyl-Glutamyl-Histidine; Cystyl-Glutamyl-Tryptophan; Cystyl-Leucyl-Threonine; Cystyl-Seryl-Methionine; Cystyl-Tyrosyl-Asparagine; Glutaminyl-Asparaginyl-Glutamine; Glutaminyl-Histidyl-Histidine; Glutaminyl-Histidyl-Lysine; Glutaminyl-Lysyl-Lysine; Glutaminyl-Lysyl-Tryptophan; Glutaminyl-Prolyl-Glutamate; Glutaminyl-Tryptophanyl-Glutamate; Glutaminyl-Tyrosyl-Leucine; Glutaminyl-Arginyl-Leucine; Glutaminyl-Asparaginyl-Leucine; Glutamyl-Glutamate; Glutamyl-Isoleucyl-Lysine; Glutamyl-Leucine; Glutamyl-Methionine; Glutamyl-Methioninyl-Histidine; Glutamyl-Threonine; Glutamyl-Threonyl-Lysine; Glutamyl-Tryptophanyl-Alanine; Glycyl-Histidyl-Asparagine; Glycyl-Histidyl-Lysine; Glycyl-Lysyl-Cysteine; Glycyl-Lysyl-Phenylalanine; Glycyl-Tyrosyl-Lysine; Glycyl-Valyl-Histidine; Histidyl-Arginyl-Cysteine; Histidyl-Arginyl-Serine; Histidyl-Aspartate; Histidyl-Cystyl-Cysteine; Histidyl-Glutaminyl-Alanine; Histidyl-Glutamate; Histidyl-Glutamyl-Glutamine; Histidyl-Lysyl-Lysine; Histidyl-Histidyl-Lysine; Histidyl-Lysyl-Alanine; Histidyl-Lysyl-Glutamate; Histidyl-Lysyl-Isoleucine; Histidyl-Lysyl-Threonine; Histidyl-Lysyl-Valine; Histidyl-Methionine; Histidyl-Methionyl-Glutamine; Histidyl-Phenylalanyl-Arginine; Histidyl-Prolyl-Lysine; Histidyl-Tryptophanyl-Histidine; Isoleucyl-Arginyl-Isoleucine; Isoleucyl-Asparaginyl-Histidine; Isolecyl-Aspartate; Isolecyl-Glutaminyl-Glutamate; Isolecyl-Glycyl-Arginine; Isolecyl-Prolyl-Lysine; Isolecyl-Seryl-Arginine; Isolecyl-Tryptophanyl-Tyrosine; Leucyl-Alanyl-Arginine; Leucyl-Asparaginyl-Aspartate; Leucyl-Aspartyl-Lysine; Leucyl-Leucyl-Tryptophan; Leucyl-Proline; Leucyl-Prolyl-Arginine; Leucyl-Seryl-Tryptophan; Leucyl-Tryptophan; Leucyl-Tryptophanyl-Arginine; Leucyl-Tyrosyl-Tyrosine; Leucyl-Valine; Lysyl-Arginyl-Leucine; Lysyl-Cysteinyl-Histidine; Lysyl-Glutaminyl-Phenylalanine; Lysyl-Glutamyl-Glutamate; Lysyl-Lysyl-Lysine; Lysyl-Phenylalanyl-Isoleucine; Lysyl-Tryptophanyl-Arginine; Lysyl-Tyrosyl-Isoleucine; Lysyl-Valyl-Phenylalanine; Lysyl-Valyl-Tryptophan; Methionyl-Arginyl-Leucine; Methionyl-Asparaginyl-Tyrosine; Methionyl-Glutaminyl-Tyrosine; Methionyl-Glycyl-Arginine; Methionyl-Histidyl-Lysine; Methionyl-Methionyl-Isoleucine; Methionyl-Phenylalanyl-Arginine; Methionyl-Tryptophanyl-Phenylalanine.

Boundary reactions, extracellular, closed by default: Phenylalanyl-Asparaginyl-Methionine; Phenylalanyl-Aspartate; Phenylalanyl-Glutaminyl-Phenylalanine; Phenylalanyl-Leucine; Phenylalanyl-Leucyl-Aspartate; Phenylalanyl-Leucyl-Histidine; Phenylalanyl-Lysyl-Alanine; Phenylalanyl-Lysyl-Proline; Phenylalanyl-Phenylalanine; Phenylalanyl-Phenylalaninyl-Asparagine; Phenylalanyl-Phenylalaninyl-Threonine; Phenylalanyl-Prolyl-Arginine; Phenylalanyl-Seryl-Tryptophan; Phenylalanyl-Threonyl-Lysine; Phenylalanyl-Tryptophanyl-Leucine; Phenylalanyl-Tyrosine; Phenylalanyl-Tyrosinyl-Glutamine; Phenylalanyl-Tyrosinyl-Lysine; Prolyl-Arginyl-Aspartate; Prolyl-Arginyl-Cysteine; Prolyl-Asparaginyl-Cysteine; Prolyl-Cysteine; Prolyl-Glutaminyl-Proline; Prolyl-Glutamatsyl-Lysine; Prolyl-Histidine; Prolyl-Histidyl-Tyrosine; Prolyl-Leucyl-Arginine; Prolyl-Lysyl-Proline; Prolyl-Phenylalanine; Prolyl-Prolyl-Arginine; Prolyl-Prolyl-Proline; Prolyl-Tryptophanyl-Lysine; Prolyl-Tryptophanyl-Threonine; Prolyl-Valyl-Glutamine; Seryl-Arginyl-Alanine; Seryl-Arginyl-Tryptophan; Seryl-Cysteinyl-Arginine; Seryl-Glycyl-Glutamate; Seryl-Lysyl-Histidine; Seryl-Phenylalanyl-Lysine; Seryl-Tryptophanyl-Histidine; Threonyl-Arginyl-Tyrosine; Threonyl-Asparaginyl-Tyrosine; Threonyl-Glutaminyl-Glutamate; Threonyl-Glutaminyl-Tyrosine; Threonyl-Isoleucyl-Arginine; Threonyl-Methionyl-Arginine; Threonyl-Phenylalanyl-Arginine; Threonyl-Seryl-Arginine; Threonyl-Threonyl-Arginine; Threonyl-Tyrosyl-Methionine; Tryptophanyl-Alanyl-Proline; Tryptophanyl-Arginyl-Alanine; Tryptophanyl-Aspartyl-Aspartate; Tryptophanyl-Glutaminyl-Glutamine; Tryptophanyl-Glutamyl-Glycine; Tryptophanyl-Glutamyl-Leucine; Tryptophanyl-Glutamyl-Proline; Tryptophanyl-Glutamyl-Tyrosine; Tryptophanyl-Glycyl-Leucine; Tryptophanyl-Glycyl-Phenylalanine; Tryptophanyl-Glycyl-Valine; Tryptophanyl-Histidyl-Methionine; Tryptophanyl-Isoleucyl-Lysine; Tryptophanyl-Isoleucyl-Tryptophan; Tryptophanyl-Leucyl-Valine; Tryptophanyl-Lysine; Tryptophanyl-Methionyl-Arginine; Tryptophanyl-Methionyl-Valine; Tryptophanyl-Phenylalanine; Tryptophanyl-Prolyl-Glycine; Tryptophanyl-Prolyl-Leucine; Tryptophanyl-Prolyl-Valine; Tryptophanyl-Seryl-Tyrosine; Tryptophanyl-Threonyl-Glutamate; Tryptophanyl-Threonyl-Isoleucine; Tryptophanyl-Threonyl-Tyrosine; Tryptophanyl-Tyrosyl-Glutamine; Tryptophanyl-Tyrosyl-Tyrosine; Tryptophanyl-Valyl-Aspartate; Tyrosyl-Alanine; Tyrosyl-Alaninyl-Phenylalanine; Tyrosyl-Arginyl-Glutamate; Tyrosyl-Arginyl-Serine; Tyrosyl-Aspartyl-Arginine; Tyrosyl-Cysteinyl-Glycine; Tyrosyl-Cysteinyl-Threonine; Tyrosyl-Glutamate; Tyrosyl-Leucyl-Arginine; Tyrosyl-Phenylalanyl-Tyrosine; Tyrosyl-Threonine; Tyrosyl-Tryptophanyl-Phenylalanine; Tyrosyl-Tyrosine; Tyrosyl-Valyl-Methionine; Valyl-Arginyl-Glycine; Valyl-Histidyl-Asparagine; Valyl-Leucyl-Phenylalanine; Valyl-Lysyl-Tyrosine; Valyl-Phenylalanyl-Arginine; Valyl-Prolyl-Tryptophan; Valyl-Seryl-Arginine; Valyl-Tryptophanyl-Phenylalanine; Valyl-Tryptophanyl-Valine; Valyl-Valine; Tryptophanyl-Glycyl-Aspartate; Hexanoate (N-C6:0); core 4; glcnac-alpha-1,4-core 1; cis-aconitate; O-methylhippurate; glycogenin G4G4; 5beta-cholestane-3alpha,7alpha,26-triol; 7alpha-hydroxycholest-4-en-3-one; 7alpha,12alpha-dihydroxycholest-4-en-3-one; Glycylleucine; Glycyl-Phenylalanine; Glycylproline; D-glucarate; maltohexaose; 2-methylbutyrylglycine; 3-methylcrotonoylglycine; N-Acetyl-Tyrosine; Vanil-Lactate; N-Acetylvanilalanine; 2-Hydroxy-3-Methyl-Valerate; 2-Methyl-3-Hydroxy-Butyrate; 2-Methyl-3-Hydroxy-Valerate; 3-Methyl-Glutaconate; 3-Methyl-Glutarate; Propionyl-Glycine; Mevalonate-Lactone; Tiglyl Glycine; Glutaconate; 3-Hydroxyisovaleric Acid; 3-Hydroxy-Adipate; 3-Hydroxy-Sebacic Acid; 3-Hydoxy-Suberic Acid; 5-Hydroxyhexanoic Acid; 7-Hydroxy-Octanoate; Ethylmalonic Acid; Hexanoyl-Glycine; Methyl-Succinate; Suberyl-Glycine; 7Z,10Z-Hexadecadienoic Acid; (Z,Z,Z)-7,10,13-Hexadecatrienoic Acid; Trans-Delta-2-Heptadecanoic Acid; Trans,Cis,Cis-2,11,14-Eicosatrienoic Acid; 5,8,11,14,17-Eicosapentenoic Acid; isobutyrylglycine; succinate semialdehyde.

Boundary reactions, extracellular, closed by default: 16alpha-hydroxydehydroepiandrosterone; 2-hydroxyestradiol-17beta; 2-methoxyestrone; cholesterol-ester-palm; 15-deoxy-prostaglandin J2; tryptamine; N-methylsalsolinol; S-adenosylmethioninamine; apoB100; apoC2; apoC3; Dopamine-4-O-Glucuronide; Dopamine-3-O-Glucuronide; 4-S-Glutathionyl-5,6-Dihydroxyindoline; 5-S-Cysteinyldopamine; 6,7-dihydroxy-1,2,3,4-tetrahydroisoquinoline; 1,2-dehydrosalsolinol; GD2; GD1a; 5-S-Cysteinylglycine Dopa; 5-S-cysteinyldopa; Galactosyl Glucosyl Ceramide; GA1; Ganglioside Gm1; GM1b; GD1b; GT1b; 3-Dehydrochenodeoxychollyc acid; 7oxo-3alpha-hydroxy-5beta-cholan-24-oic acid; 3-Dehydrocholic acid; 3oxo-7alpha,12alpha-Dihydroxy-5beta-cholan-24-oic acid; 3-dehydro-Deoxycholate; 3-dehydro-Lithocholate; Cholic acid-24glucuronide, CA-24G; Cholic acid 3-sulfate; Chenodeoxycholic acid-24glucuronide, CDCA-24G; Chenodeoxycholic acid-3glucuronide, CDCA-3G; Deoxycholic acid-24glucuronide, CDA-24G; Deoxycholic acid-3glucuronide, CDA-3G; Deoxycholic acid 3-sulfate; Glycocholic acid 3-sulfate; Glycochenodeoxycholic acid 3-sulfate; Glycodeoxycholic acid 3-sulfate; Glycoursodeoxycholic acid 3-sulfate; Hyocholic acid-24glucuronide, HCA-24G; Hyocholic acid-6glucuronide, HCA-6G; Hyodeoxycholic acid-24glucuronide, HDCA-24G; Hyodeoxycholic acid-6glucuronide, HDCA-6G; Hyocholic acid; gamma-Muricholate; Lithocholic acid-24glucuronide, CDCA-24G; Lithocholic acid-3glucuronide, CDCA-3G; Lithocholic acid 3-sulfate; Taurocholic acid 3-sulfate; Taurochenodeoxycholic acid 3-sulfate; Taurodeoxycholic acid 3-sulfate; Taurohyocholic acid; N-(3alpha,6alpha,7alpha-Trihydroxy-5beta-cholan-24-oyl)taurine; Tauroursodeoxycholic acid 3-sulfate; 12-HT or M-VI, 12-hydroxy tacrolimus; 13,31-O-Didesmethyl-tacrolimus; 13-O-desmethyl tacrolimus, 13-DMT or M-I; 1,4-Dihydroxy-midazolam; 13,15-O-didesmethyl tacrolimus; 15,31-O-Didesmethyl-tacrolimus; 15-DMT or M-III, 15-O-desmethyl tacrolimus; 1-hydroxy S-ibuprofen; 1-hydroxy S-ibuprofen-glucuronide; 1'-OH-midazolam-glucuronide; 1'-OH-midazolam; 2-hydroxy-atorvastatin-acid / ortho-hydroxy-atorvastatin acid; 2-hydroxy-atorvastatin-acyl-glucuronide; 2-hydroxy-atorvastatin-lactone / ortho-hydroxy-atorvastatin lactone; 2-hydroxy-atorvastatin-lactone-glucuronide; 2-hydroxy-R-ibuprofen; 2-hydroxy-S-ibuprofen; 2-hydroxy S-ibuprofen-glucuronide; 31-DMT or M-II, 31-O-desmethyl tacrolimus; 3'-alpha,5'beta-dihydroxy-pravastatin / 3'-alpha5'beta6'beta-trihydroxy pravastatin; 3',5'-dihydrodiol-simvastatin-lactone form; 3-hydroxy R-ibuprofen; 3-hydroxy S-ibuprofen; 3-hydroxy S-ibuprofen-glucuronide; 3''-hydroxy-lovastatin acid form; 3'-hydroxy-simvastatin-acid form; 3-alpha-iso-pravastatin; 3-hydroxy-acetaminophen; 4-beta-OH-gliclazide; 4-hydroxy-atorvastatin-acid / para-hydroxy-atorvastatin acid; 4-hydroxy-atorvastatin-lactone / para-hydroxy-atorvastatin lactone; 4-OH-midazolam-glucuronide; 4-OH-midazolam; 3-keto-5,6,-dihydroxy-pravastatin; 5,6-epoxy-3-alpha-iso-pravastatin; 5-hydroxy-fluvastatin; 5-hydroxy-fluvastatin-glucuronide; 6-alpha-OH-gliclazide; 6-beta-OH-gliclazide; 6-beta-OH-gliclazide-glucuronide; 6'-beta-carboxy-simvastatin-acid form; 6-epipravastatin; 6'-beta-hydroxy-lovastatin lactone form; 6'-beta-hydroxy-methyl-simvastatin-acid form; 6'-beta-hydroxy simvastatin acid; 6'-exomethylene-lovastatin-acid form; 6'-exomethylene-lovastatin lactone form; 6-hydroxy-fluvastatin; 6-hydroxy-fluvastatin-glucuronide; 7-alpha-OH-gliclazide; 7-beta-OH-gliclazide; 7-beta-OH-gliclazide-glucuronide; 7-hydroxy-3-alpha-iso-pravastatin; acetaminophen/paracetamol; Acetaminophen glucuronide; acetaminophen-glutathione-conjugate; AM19 (cyclosporine); AM1A4N (cyclosporine); AM1Ac (cyclosporine); AM1A (cyclosporine); AM1AL (cyclosporine); AM1c4N9 (cyclosporine); AM1c9 (cyclosporine); AM1c (cyclosporine); AM1c-glucuronide (cyclosporine); AM1 (cyclosporine); AM4N9 (cyclosporine); AM4N (cyclosporine); AM9 (cyclosporine); atorvastatin-acid; atorvastatin-lactone; R-carboxy ibuprofen; S-carboxy ibuprofen; S-carboxy ibuprofen glucuronide; carboxy-gliclazide; cerivastatin; cerivastatin-M1; cerivastatin-M23; cerivastatin-M24; cyclosporine; cyclosporine-sulphate; cysteine-conjugate-acetaminophen; deoxy-fluvastatin-dinor; N-desisopropyl-fluvastatin; dehydro-gliclazide; desacyl dehydro-pravastatin; 31-O-Desmethyl,19-Hydroxy,37, 39-Epoxy-tacrolimus; fluvastatin; des-isopropyl-dihydro-fluvastatin-tetranor; des-isopropyl-dihydro-fluvastatin-tetranor-glucuronide; glucuronide-conjugate of 3-methoxy-acetaminophen; Gliclazide; glucuronide-thiomethyl-acetaminophen conjugate; ibuprofen-R; ibuprofen-S.

Boundary reactions, extracellular, closed by default: ibuprofen acyl glucuronide; 3'-hydroxy-iso-delta-4',5'-hydroxy acid form of lovastatin; Losartan-E3174/ losartan-M6; Losartan; Losartan-N1-glucuronide; Losartan-M1; Losartan-M2; Losartan-M4 (glucuronide derivative); Losartan-M5; Losartan-N2-glucuronide / Losartan-M7; lovastatin lactone form; Midazolam; Midazolam-glucuronide; acetaminophen-mercapturate-conjugate/N-acetyl-cysteine-acetaminophen; Methyl-hydroxy-gliclazide; N-desmethyl-rosuvastatin; acid metabolite of nifedipine; lactone form of nifedipine; Nitropyridine metabolite of nifedipine; hydroxy metabolite of nifedipine; oxypurinol-1-riboside; oxypurinol-7-riboside; des-isoproylpropionic-acid-fluvastatin; pitavastatin; pitavastatin-lactone; pitavastatin-M3; pravastatin; pravastatin glucuronide; rosuvastatin; rosuvastatin-5S-lactone; sulphate-conjugate-3-methoxy-acetaminophen; simvastatin lactone form; simvastatin dihydroxy acid form; sulphate-conjugate of thiomethyl-acetaminophen; sulphate-conjugate-acetaminophen; Tacrolimus; taurine conjugate of S-ibuprofen; threo-isomer of fluvastain; trans-lactone-fluvastatin; Torasemide; Torasemide-M1; Torasemide-M3; Torasemide-M5; triol metabolite of pravastatin; thiomethyl-sulphoxide-acetaminophen-glucuronide; thiomethyl-sulphoxide-acetaminophen-sulphate; 1-alpha,25-dihydroxyvitamin D2; 1,2-diacylglycerol-chylomicron pool; fatty acid-chylomicron pool; 1-acylglycerol-chylomicron pool; 1,2-diacylglycerol-VLDL pool; fatty acid-VLDL pool; 1-acylglycerol-VLDL pool; fatty acid-uptake pool; (13Z)-octadecenoic acid; (7Z)-octadecenoic acid; (7Z)-tetradecenoic acid; 7-palmitoleic acid; 8,11-eicosadienoic acid; 9-heptadecylenic acid; carbonate; 20-hydroxy-arachidonate; steroids; xenobiotics; 1,2-diacylglycerol-LD-PC pool; N-formyl-L-glutamate; dehydrocholic acid; omega-muricholic acid; taurohyocholic acid; glycohyocholic acid; glycohyodeoxycholic acid; glycodehydrocholic acid; hyocholic acid; tauro-omega-muricholic acid; taurodehydrocholic acid; tauro-hyodeoxycholic acid.

Boundary reactions, extracellular, both ways: TAG-extraction; propanoate; butyrate; valeric acid; hexanoic acid; octanoic acid; decanoic acid; glucose; linoleate; linolenate; phytanic acid; histidine; isoleucine; leucine; lysine; methionine; phenylalanine; threonine; tryptophan; valine; H2O; O2; chylomicron remnant; VLDL remnant; LDL remnant; CO2; alanine; asparagine; glutamine; tyrosine; cysteine; arginine; glycine; proline; serine; aspartate; glutamate; Pi; NH3; sulfate; urate; Fe2+; HCO3-; H+; choline; ethanolamine; glycerol; acetate; ornithine; sulfite; methylimidazoleacetic acid; 4-aminobutyrate; dopamine; noradrenaline; 5-hydroxy-L-tryptophan; adrenaline; Fe3+; D-aspartate; D-alanine; ethanol; 5-formyl-THF; lactose; H2S; 1-methylnicotinamide; dihydroneopterin; biotin; heparan sulfate proteoglycan; keratan sulfate I; keratan sulfate II (core 2-linked); keratan sulfate II (core 4-linked); chondroitin sulfate B - dermatan sulfate (IdoA2S-GalNAc4S) proteoglycan; chondroitin sulfate C (GalNAc6S-GlcA) proteoglycan; chondroitin sulfate D (GlcNAc6S-GlcA2S) proteoglycan; chondroitin sulfate E (GalNAc4,6diS-GlcA) proteoglycan; hyaluronate; PA6; n2m2nmasn; sialyl-Tn antigen; estradiol-17beta 3-glucuronide; sarcosine; acetoacetate; pyruvate; (R)-3-hydroxybutanoate; L-lactate; D-lactate; mannose; xylitol; fructose; galactose; nicotinate; riboflavin; pyridoxine; pantothenate; folate; retinol; iodide; nitrite; chloride; alpha-tocopherol; alpha-tocotrienol; gamma-tocopherol; ITP; dITP; ascorbate; thiamin; hydrogen-cyanide; homoserine; leukotriene F4; oxalate; lipoic acid; glucosamine; selenate; 2-acetyl-1-alkyl-sn-glycero-3-phosphocholine; citrulline; D-xylose; glycophosphatidylinositol-(GPI)-anchored-protein-precursor; 13-cis-retinoyl-glucuronide; 24R,25-dihyoxyvitamin D2; 25-hydroxyvitamin D2; calcidiol; 2-hydroxybutyrate; 2-methylcitrate; 3,4-dihydroxyphenylethyleneglycol; L-dopa; cGMP; L-3-amino-isobutanoate; D-3-amino-isobutanoate; 4-hydroxy-debrisoquine; 4-hydroxyphenylacetate; isocaproic-aldehyde; 4-pyridoxate; 5-alpha-dihydrotestosterone; 5alpha-dihydrotestosterone-sulfate; pentaglutamyl-folate(DHF); 5-hydroxy-omeprazole; 5-methyl-THF; hexaglutamyl-folate(DHF); heptaglutamyl-folate(DHF); L-arabitol; acetaldehyde; acetone; adenine; adenosine; ADP; ADP-ribose-2-phosphate; etiocholan-3alpha-ol-17-one 3-glucuronide; AKG; beta-alanine; aldosterone; AMP.

Boundary reactions, extracellular, both ways: androsterone; androsterone-glucuronide; antipyrine; 20alpha-hydroxy-4-pregnen-3-one; aquacob(III)alamin; L-arabinose; bilirubin-bisglucuronoside; bilirubin; cAMP; beta-carotene; (-)-trans-carveol; cys-gly; cholate; glycocholate; taurocholate; glycochenodeoxycholate; taurochenodeoxycholate; cholesterol; citrate; CMP; CO; creatine; cytosine; L-carnitine; cortisol; corticosterone; cytidine; deoxycytidine; debrisoquin; deoxyguanosine; dehydroascorbic acid; dehydroepiandrosterone sulfate; dihydrofolate; deoxyinosine; edaravone; dopamine-3-O-sulfate; deoxyuridine; estradiol-17beta; estrone 3-sulfate; formate; globoside; GD1c; GDP; betaine; glycerate; GMP; GP1calpha; GQ1balpha; guanosine; GSSG; GSH; GTP; H2O2; hypoxanthine; IMP; inositol; inosine; cystine; leukotriene B4; leukotriene C4; LTD4; leukotriene E4; limonene; methanol; L-metanephrine; methylglyoxal; NAD+; NADP+; nicotinamide; NO; norepinephrine sulfate; O2-; 9-O-acetylated-GD3; 9-O-acetylated-GT3; omeprazole; phenylacetylglutamine; progesterone; prostaglandin D2; prostaglandin E1; prostaglandin E2; prostaglandin F2alpha; pyridoxamine; pyridoxal; ribitol; retinoate; retinoyl-glucuronide; ribose; (S)-3-sulfolactate; sphinganine-1-phosphate; sphingosine-1-phosphate; serotonin; succinate; sucrose; D-tagatose; taurine; thiocyanate; THF; thymidine; thyroxine; triiodothyronine; testosterone; thiosulfate; thromboxane A2; UDP; UMP; uracil; urea; uridine; UTP; vitamin D2; vitamin D3; 16-hydroxyhexadecanoic acid; 19-hydroxytestosterone; XTP; estriol; etiocholanolone; D-ornithine; D-arginine; creatinine; glucose-1,6-bisphosphate; L-iduronic acid; D-glucitol; G00032; orotate; pyridoxal-phosphate; xanthurenate; homovanillate; G00079; coproporphyrin I; coproporphyrin III; gpi_sig; 3-deoxy-D-glycero-D-galacto-2-nonulosonic acid; m3gacpail_prot heparan sulfate; spermine; glycogen; adrenic acid; eicosanoate; arachidonate; ATP; DPA; DHA; 1,2-diacylglycerol-LD-TAG pool; dihomo-gamma-linolenate; omega-3-arachidonic acid; elaidate; (S)-Glycerate; palmitate; palmitolate; cerotic acid; histamine.

Boundary reactions, extracellular, both ways: margaric acid; lignocerate; gamma-linolenate; 2-lysolecithin pool; nervonic acid; stearate; oleate; PC-LD pool; PE-LD pool; PG-CL pool; Phytanate; PS-LD pool; pentadecylic acid; retinyl-ester; stearidonic acid; TAG-VLDL pool; (6Z,9Z,12Z,15Z,18Z,21Z)-THA; (6Z,9Z,12Z,15Z,18Z)-TPA; EPA; myristic acid; cis-vaccenic acid; cholesterol-ester pool; CTP; dGMP; dGTP; DHAP; FAD; formaldehyde; glucose-1-phosphate; 3-ketolactose; uroporphyrinogen I; coproporphyrinogen I; GM2; PRPP; UDP-glucose; CDP; chitobiose; Chenodeoxycholate; taurolithocholate; glycolithocholate; tauroursodeoxycholate; glycoursodeoxycholate; sulfochenodeoxycholate; lithocholate; ursodeoxycholate; sulfoglycolithocholate; sulfotaurolithocholate; reverse triiodthyronine; prostaglandin A1; prostaglandin A2; prostaglandin B2; prostaglandin E3; prostaglandin F1alpha; Cyanosulfurous Acid Anion; Cyanate; nitryl-chloride; gamma-CEHC-glucuronide; gamma-carboxyethyl-hydroxychroman; ceramide pool; hepoxilin A3; 3-Hydroxy Butyryl Carnitine; 3-Hydroxydodecanoylcarnitine; 3-Hydroxydecanoylcarnitine; 3-Hydroxyhexadecenoylcarnitine; 3-Hydroxyhexadecanoylcarnitine; 3-Hydroxy-Isovaleryl Carnitine; 3-Hydroxyoctadecadienoylcarnitine; 3-Hydroxyoctadecanoyl Carnitine; 3-Hydroxy-Tetradecanoyl Carnitine; 3-Hydroxy Tetradecenoyl-7-Carnitine; 3-Hydroxy Trans7,10-Hexadecadienoyl Carnitine; 3-Hydroxy Trans5,8Tetradecadienoyl Carnitine; Decanoyl Carnitine; Dodecanedioyl Carnitine; Hexadecanedioic Acid Mono-L-Carnitine Ester; O-butanoylcarnitine; Succinyl Carnitine; Tiglyl Carnitine; Glutaryl Carnitine; Hexanoyl Carnitine; L-octanoylcarnitine; cis-erucic acid; behenic acid; Isovaleryl Carnitine; trans-4-hydroxy-L-proline; carnosine; 3alpha,12alpha-dihydroxy-5beta-cholanate; Glycylsarcosine; Leucylleucine; taurodeoxycholate; FMN; ubiquinone; ubiquinol; 4-hydroxyphenylpyruvate; 3-methyl-2-oxobutyrate; 2-oxo-3-methylvalerate; 4-methyl-2-oxopentanoate; 5-methylthioadenosine; 5-oxoproline; SAH; AICAR; anthranilate; N-carbamoyl-L-aspartate; 2-phospho-D-glycerate; 5-hydroxyindoleacetate; phosphocholine; L-cystathionine; dimethylglycine; ethanolamine-phosphate; sn-glycerol-3-PC; glyceraldehyde; guanidinoacetate; homocysteine; isocitrate; 4-hydroxy-2-quinolinecarboxylic acid; L-2-aminoadipate; kynurenine; PEP; quinolinate; xanthosine; 3-phospho-D-glycerate; 3-hydroxyanthranilate; UDP-glucuronate; 3-hydroxy-L-kynurenine; nicotinate ribonucleotide; sn-glycerol-3-phosphate; argininosuccinate; O-acetylcarnitine; O-propanoylcarnitine; (6Z,9Z)-octadecadienoylcarnitine; octadecenoylcarnitine(5); stearoylcarnitine; L-palmitoylcarnitine; 8,9-EET; 12(S)-HPETE; 15(S)-HPETE; 15-Keto-Prostaglandin F2A; 21-hydroxypregnenolone; 4-hydroxyphenyllactate; 3-hydroxyisobutyrate; hydracrylate; 3-(3-Hydroxy-Phenyl)Propionate Hydroxy Derivative Glucuronide; 3-Methylhistidine; 4-acetamidobutanoate; gamma-butyrobetaine; dihydrothymine; 5,6-Dihydrouracil; provitamin D3; Acetyl-Glycine; N-acetylornithine.

Boundary reactions, extracellular, both ways: Adipic Acid; SAM; (S)-2-aminobutanoate; 13(S)-HPODE; 5(S)-HETE; prostaglandin J2; lipoxin A4; anandamide; 5,6-EET; 11,12-EET; 14,15-EET; 9(10)-EpOME; 12(13)-EpOME; 6-oxo-prostaglandin F1alpha; beta-hydroxy-beta-methylbutyrate; 3-O-methyldopa; 6-trans-LTB4; 15(S)-HETrE; 15-deoxy-PGD2; androsterone sulfate; 15(S)-HEPE; leukotriene B5; 14,15-DiHETE; cortisone; Dodecanedioic Acid; (9E)-octadecenoylcarnitine; methylmalonate; Hexadecanediocacid; homogentisate; Homocitrulline; hexanoyl-CoA; linoleic-carnitine; L-pipecolate; (R)-mevalonate; L-hydroxylysine; Sebacicacid; Suberic Acid; N6,N6,N6-trimethyl-L-lysine; tetradecenoylcarnitine(5); thromboxane B2; urocanate; 10-HETE; 3-(3-Hydroxy-Phenyl)Propionate; 3-methoxytyramine; 5-aminolevulinate; D-Arabitol; allantoin; cis-gondoic acid; lauric acid; glycolate; phenylacetate; 3-phosphoserine; hippurate; benzoate; normetanephrine; 16alpha-hydroxyestrone; retinal; maltotetraose; dihydrobiopterin; tetrahydrobiopterin; Threonyl-Histidinyl-Histidine; SM pool; L-Homocystine; F1alpha; de-Fuc form of PA6 (wo peptide linkage); N-acetylgalactosamine; N-acetylneuraminate; creatine-phosphate; azelaic acid; 3alpha,7alpha-dihydroxy-5beta-cholestanate; 3alpha,7alpha,12alpha-trihydroxy-5beta-cholestanate; 7-Ketolithocholate; 2-oxobutyrate; D-gluconic acid; fumarate; malate; PPi; indoleacetate; NH4+; galactitol; glucuronate; putrescine; spermidine; xanthine; 4-hydroxybenzoate; 3,4-dihydroxyphenylacetate; phenylpyruvate; tyramine; 2-hydroxyphenylacetate; lanosterol; vanillylmandelate; glyoxalate; isovalerylglycine; Succinylacetone; 2-Hydroxy-Isovalerate; 3-Hydroxy-3-Methyl-Glutarate; 3-Hydroxy-Glutarate; 4-Hydroxy-Butyrate; N-acetyl-L-cysteine; 4-coumarate; 15(R)-HEPE; ecgonine-methyl ester; 12-hydroxy-arachidonate; 18-hydroxy-arachidonate; squalene; 5-guanidino-2-oxopentanoate; 4-androstene-3,17-dione; dehydroepiandrosterone; 5alpha-androstane-3,17-dione; 5alpha-androstane-3alpha,17beta-diol; estrone; 2-hydroxyestrone; 2-methoxyestradiol-17beta; 21-hydroxyallopregnanolone; 11-deoxycortisol; 11-deoxycorticosterone; pregnenolone; allopregnanolone; 17alpha-hydroxyprogesterone; 17alpha-hydroxypregnenolone; 5alpha-pregnane-3,20-dione; pregnenolone sulfate; 17alpha-hydroxypregnenolone sulfate; 24-hydroxycholesterol; 26-hydroxycholesterol; 25-hydroxycholesterol; desmosterol; cholesterol-sulfate; 3-iodo-L-tyrosine; 3,5-diiodo-L-tyrosine; 13-cis-retinoate; 9-cis-retinoate; 2,5-dihydroxybenzoate; 3,4-dihydroxymandelate; formyl-N-acetyl-5-methoxykynurenamine; peroxynitrite; (18R)-HEPE; 5(S)-HEPE; 5,15-DiHETE; 11-dehydro-thromboxane B2; 4-hydroxy-2-nonenal; homocysteine-thiolactone; gamma-glutamyl-cysteine; N8-acetylspermidine; 5-methoxytryptophol; melatonin; 6-hydroxymelatonin; picolinic acid; salsolinol; uroporphyrin I.

Boundary reactions, extracellular, both ways: N-methylhistamine; porphobilinogen; 1,3-diaminopropane; methylamine; propane-1,2-diol; L-xylulose; D-xylulose; malonic-dialdehyde; sphingosine; hexadecenoylcarnitine(9); imidazole-4-acetate; 5-hydroxytryptophol; 5,10-methylene-THF; protoporphyrin; aminoacetone; quinonoid dihydrobiopterin; sphinganine; selenomethionine; N1-acetylspermidine; calcitriol; pristanic acid; 12,13-hydroxyoctadec-9(z)-enoate; 9,10-hydroxyoctadec-12(Z)-enoate; fructose-1,6-bisphosphate; cocaine; 5-amino-2-oxopentanoic acid; apoC1; apoE; Dopamine 4-O-Sulphate; 5-S-glutathionyl-dopamine; GD3; glucosylceramide pool; GM3; CMP-N-acetylneuraminate; 3,4-Dihydroxyphenylethanol; PI pool; 12(S)-HHT; 5-S-glutathionyl-L-dopa; NADH; Ursodeoxycholic acid 3-sulfate; 3'-S-hydroxy-pravastatin; 3'-S-hydroxy-pravastatin-tetranor; allopurinol; oxypurinol; 2-arachidonoylglycerol; TAG-chylomicron pool; (10Z)-heptadecenoic acid; (11Z,14Z)-eicosadienoic acid; (11Z,14Z,17Z)-eicosatrienoic acid; (13Z)-eicosenoic acid; (13Z,16Z)-docosadienoic acid; 10,13,16,19-docosatetraenoic acid; 10,13,16-docosatriynoic acid; 12,15,18,21-tetracosatetraenoic acid; 13,16,19-docosatrienoic acid; 9-eicosenoic acid; cis-cetoleic acid; henicosanoic acid; mead acid; nonadecylic acid; physeteric acid; tricosanoic acid; tridecylic acid; ximenic acid; bile-PC pool; retinyl palmitate; biomass; chenodiol; LacCer pool; arachidonate derivatives.